Fructose and mannose metabolism in Tannerella sp. 6_1_58FAA_CT1
Subsystem of 665949.0 (lanl/friendlyNets), a genome-scale metabolic model of Tannerella sp. 6_1_58FAA_CT1. It holds 7 reactions and 6 genes.
The model file names no subsystems; reactions are grouped by the subsystem or pathway that their identifiers have in BiGG, VMH, KEGG or MetaCyc, so a group may be only a fragment of its pathway.

1. D-Fructose 1-phosphate D-glyceraldehyde-3-phosphate-lyase (rxn01870_c0), EC 4.1.2.13
   D-fructose-1-phosphate <=> D-Glyceraldehyde + Glycerone-phosphate  (cytosol)
   Genes: EHL81982.1

2. GDP-L-fucose:NADP+ 4-oxidoreductase (3,5-epimerizing) (rxn03962_c0), EC 1.1.1.271
   GDP-L-fucose + NADP <=> NADPH + H+ + GDP-4-dehydro-D-rhamnose  (cytosol)
   Genes: EHL81070.1

3. D-Mannose 6-phosphate 1,6-phosphomutase (rxn01329_c0), EC 5.4.2.8
   D-mannose-6-phosphate <=> D-Mannose1-phosphate  (cytosol)
   Genes: EHL81729.1

4. GTP:alpha-D-mannose-1-phosphate guanylyltransferase (rxn00641_c0), EC 2.7.7.13
   D-Mannose1-phosphate + GTP => PPi + GDP-mannose  (cytosol)
   Genes: EHL81073.1 or EHL84528.1

5. GDP-mannose 4,6-hydro-lyase (GDP-4-dehydro-6-deoxy-D-mannose-forming) (rxn00642_c0), EC 4.2.1.47
   GDP-mannose => H2O + GDP-4-dehydro-D-rhamnose  (cytosol)
   Genes: EHL81071.1

6. GDP:D-mannose-1-phosphate guanylyltransferase (rxn00640_c0), EC 2.7.7.22
   GDP + D-Mannose1-phosphate => Phosphate + GDP-mannose  (cytosol)
   Genes: EHL81073.1 or EHL84528.1

7. D-mannose-6-phosphate aldose-ketose-isomerase (rxn15270_c0), EC 5.3.1.8
   D-mannose-6-phosphate => 6-O-phosphonato-beta-D-fructofuranose  (cytosol)